A KEGG organism pathway
Organism: Treponema sp. OMZ 803 (Prokaryotes > Bacteria > Spirochaetota > Treponema)
Derived from the reference map by orthology, which does not show that the pathway is active here.
Only part of this genome's gene assignments is listed here.

Reaction sequence 1 (genes listed for only part of it):
(1) L-Methionine => S-Adenosyl-L-methionine. Orthophosphate + Diphosphate + S-Adenosyl-L-methionine <=> ATP + L-Methionine + H2O (R00177, EC 2.5.1.6). Catalysed by S-adenosylmethionine synthetase: metK (ABH09_01265).
(2) S-Adenosyl-L-methionine => S-Adenosyl-L-homocysteine. S-Adenosyl-L-methionine + DNA cytosine <=> S-Adenosyl-L-homocysteine + 5-Methylcytosine in DNA (R04858, EC 2.1.1.37). Catalysed by DNA (cytosine-5)-methyltransferase 1: dcm (ABH09_00600), dcm (ABH09_04720).
(3) S-Adenosyl-L-homocysteine => L-Homocysteine. Reaction R00192.
(4) L-Serine + L-Homocysteine => L-Cystathionine. Reaction R01290.

Further reactions:
- 5'-Methylthioadenosine => 5-Methylthio-D-ribose. 5'-Methylthioadenosine + H2O <=> Adenine + 5-Methylthio-D-ribose (R01401, EC 3.2.2.9). Catalysed by adenosylhomocysteine nucleosidase: ABH09_09615.
- 5-Methylthio-D-ribose => S-Methyl-5-thio-D-ribose 1-phosphate. ATP + 5-Methylthio-D-ribose <=> ADP + S-Methyl-5-thio-D-ribose 1-phosphate (R04143, EC 2.7.1.100). Catalysed by 5-methylthioribose kinase: ABH09_11270.
- L-Cystathionine => L-Homocysteine. L-Cystathionine + H2O <=> L-Homocysteine + Ammonia + Pyruvate (R01286, EC 4.4.1.13). Catalysed by cysteine-S-conjugate beta-lyase: ABH09_12755.
- S-Adenosyl-L-homocysteine => S-Ribosyl-L-homocysteine. S-Adenosyl-L-homocysteine + H2O <=> S-Ribosyl-L-homocysteine + Adenine (R00194, EC 3.2.2.9). Catalysed by adenosylhomocysteine nucleosidase: ABH09_09615.
- L-Cysteine <=> Pyruvate. L-Cysteine + H2O <=> Hydrogen sulfide + Pyruvate + Ammonia (R00782, EC 4.4.1.13). Catalysed by cysteine-S-conjugate beta-lyase: ABH09_12755.
- L-Cystine => Thiocysteine. L-Cystine + H2O <=> Pyruvate + Ammonia + Thiocysteine (R02408, EC 4.4.1.13). Catalysed by cysteine-S-conjugate beta-lyase: ABH09_12755.
- L-Serine => Dehydroalanine. L-Serine <=> Dehydroalanine + H2O (R00590, EC 4.3.1.17). Catalysed by L-serine dehydratase: sdaAB (ABH09_06825), sdaAA (ABH09_06830).

This pathway is Cysteine and methionine metabolism - Treponema sp. OMZ 803.
KEGG pathway trp00270
Class: Metabolism > Amino acid metabolism
